Organism: Saccharomyces cerevisiae S288C
Source: YMDB

Reactions of these enzymes among the pathway's metabolites:
1. PA(14:1(9Z)/14:1(11Z)) + Hydrogen Ion + Cytidine triphosphate => Pyrophosphate + CDP-DG(14:1(9Z)/14:1(11Z)); enzyme: Phosphatidate cytidylyltransferase (CDS1), Phosphatidate cytidylyltransferase, mitochondrial (TAM41)
2. CDP-DG(14:1(9Z)/14:1(11Z)) + Glycerol 3-phosphate => PGP(16:0/16:0) + Hydrogen Ion + Cytidine monophosphate; enzyme: CDP-diacylglycerol--glycerol-3-phosphate 3-phosphatidyltransferase (PGS1)
3. PGP(16:0/16:0) + water => phosphate + PG(16:0/16:0); enzyme: Phosphatidylglycerophosphatase GEP4, mitochondrial (GEP4)
4. PG(16:0/16:0) + CDP-DG(18:0/26:1(9Z)) => Cytidine monophosphate + Hydrogen Ion + CL(14:1(9Z)/14:1(11Z)/18:0/26:1(9Z)); enzyme: Cardiolipin synthase (CRD1)
5. CL(14:1(9Z)/14:1(11Z)/18:0/26:1(9Z)) => 1-MLCL(0:0/16:0/16:0/16:0); enzyme: Cld1p (N1P9W4)
6. 2-MLCL(16:0/16:0/16:0/0:0) => CL(14:1(9Z)/14:1(11Z)/18:0/26:1(9Z)); enzyme: Taz1p (N1NWI7)

Proteins:
Probable 1-acyl-sn-glycerol-3-phosphate acyltransferase (SLC1, YDL052C, P33333); Glycerol-3-phosphate O-acyltransferase 1 (GPT1, YBL011W, P32784); Glycerol-3-phosphate O-acyltransferase 2 (GPT2, YKR067W, P36148); Lysophospholipid acyltransferase (ALE1, YOR175C, Q08548); CDP-diacylglycerol--glycerol-3-phosphate 3-phosphatidyltransferase (PGS1, YCL004W, P25578); Phosphatidate cytidylyltransferase (CDS1, YBR029C, P38221); Cardiolipin synthase (CRD1, YDL142C, Q07560); Lipase 5 (TGL5, YOR081C, Q12043); Lipase 4 (TGL4, YKR089C, P36165); Phosphatidylglycerophosphatase GEP4, mitochondrial (GEP4, YHR100C, P38812); Taz1p (N1NWI7); Cld1p (N1P9W4); Mitochondrial distribution and morphology protein 35 (MDM35, YKL053C-A, O60200); Mitochondrial distribution and morphology protein 10 (MDM10, YAL010C, P18409); Maintenance of mitochondrial morphology protein 1 (MMM1, YLL006W, P41800); Mitochondrial distribution and morphology protein 34 (MDM34, YGL219C, P53083); Phosphatidate cytidylyltransferase, mitochondrial (TAM41, YGR046W, P53230); Protein UPS1, mitochondrial (UPS1, YLR193C, Q05776); Lysophosphatidic acid:oleoyl-CoA acyltransferase 1 (LOA1, YPR139C, Q06508); Mitochondrial distribution and morphology protein 12 (MDM12, YOL009C, Q92328)

Metabolites:
Coenzyme A; Glycerol 3-phosphate; Pyrophosphate; LPA(16:0/0:0); Cytidine triphosphate; Palmityl-CoA; Dihydroxyacetone phosphate; Cytidine monophosphate; NADPH; NADP; hexadec-2-enoyl-CoA; palmitoyl-CoA; hydron; water; phosphate; PA(16:0/16:1(9Z)); CL(14:1(9Z)/14:1(11Z)/18:0/26:1(9Z)); 1-MLCL(0:0/16:0/16:0/16:0); 2-MLCL(16:0/16:0/16:0/0:0); CDP-DG(14:1(9Z)/14:1(11Z)); CDP-DG(18:0/26:1(9Z)); PA(14:1(9Z)/14:1(11Z)); PGP(16:0/16:0); PG(16:0/16:0); Glycerone phosphate

Pathway: Cardiolipin Biosynthesis CL(14:1(9Z)/14:1(11Z)/18:0/26:1(9Z)) (PW010477)